n-Phenylalkanoic acid degradation in Vibrio parahaemolyticus RIMD 2210633
Subsystem of Vibrio_parahaemolyticus_RIMD_2210633_SEED_model (yw595/SEED), a genome-scale metabolic model of Vibrio parahaemolyticus RIMD 2210633. It holds 8 reactions and 11 genes.

- Acetyl-CoA + Hexanoyl-CoA ⇌ CoA + 3-Oxooctanoyl-CoA in the cytosol. Hexanoyl-CoA:acetyl-CoA C-acyltransferase (EC 2.3.1.16), encoded by (peg.2209) or (peg.29) or (peg.3700) or (peg.4203) or (peg.4284).
- Acetyl-CoA + Lauroyl-CoA ⇌ CoA + 3-Oxotetradecanoyl-CoA in the cytosol. Lauroyl-CoA:acetyl-CoA C-acyltransferase (EC 2.3.1.16), encoded by (peg.2209) or (peg.29) or (peg.3700) or (peg.4203) or (peg.4284).
- ATP + CoA + H+ + Palmitate → PPi + AMP + Palmitoyl-CoA in the cytosol. Palmitate:CoA ligase (AMP-forming) (EC 6.2.1.3), encoded by (peg.1730) or (peg.1964) or (peg.351) or (peg.4232) or (peg.4994) or (peg.870).
- Acetyl-CoA + Myristoyl-CoA ⇌ CoA + 3-Oxopalmitoyl-CoA in the cytosol. myristoyl-CoA:acetylCoA C-myristoyltransferase (EC 2.3.1.16), encoded by (peg.2209) or (peg.29) or (peg.3700) or (peg.4203) or (peg.4284).
- Acetyl-CoA + Butyryl-CoA ⇌ CoA + 3-Oxohexanoyl-CoA in the cytosol. Acetyl-CoA:acetyl-CoA C-acetyltransferase (EC 2.3.1.9), encoded by (peg.2209) or (peg.29) or (peg.3700) or (peg.4203) or (peg.4284).
- Acetyl-CoA + Decanoyl-CoA ⇌ CoA + 3-Oxododecanoyl-CoA in the cytosol. Decanoyl-CoA:acetyl-CoA C-acyltransferase (EC 2.3.1.16), encoded by (peg.2209) or (peg.29) or (peg.3700) or (peg.4203) or (peg.4284).
- 2 Acetyl-CoA ⇌ CoA + Acetoacetyl-CoA in the cytosol. Acetyl-CoA:acetyl-CoA C-acetyltransferase (EC 2.3.1.9), encoded by (peg.2209) or (peg.29) or (peg.3700) or (peg.4203) or (peg.4284).
- Acetyl-CoA + Octanoyl-CoA ⇌ CoA + 3-Oxodecanoyl-CoA in the cytosol. Octanoyl-CoA:acetyl-CoA C-acyltransferase (EC 2.3.1.16), encoded by (peg.2209) or (peg.29) or (peg.3700) or (peg.4203) or (peg.4284).